Methane metabolism in Corynebacterium urealyticum
Subsystem of 43771.9 (emmamglass/Bacterial_Pathogens_GENRE_Database), a genome-scale metabolic model of Corynebacterium urealyticum. It holds 7 reactions and 7 genes.
The model file names no subsystems; reactions are grouped by the subsystem or pathway that their identifiers have in BiGG, VMH, KEGG or MetaCyc, so a group may be only a fragment of its pathway.
Gene identifiers with a prefix, such as cur:cu1785, appear to be sequence matches in KEGG and can belong to other species.

- Glycerone-phosphate + Glyceraldehyde3-phosphate <=> D-fructose-1,6-bisphosphate in the cytosol. Fructose-Bisphosphate Aldolase, Putative (EC 4.1.2.13), encoded by cur:cu1785.
- ATP + D-fructose-6-phosphate <=> ADP + H+ + D-fructose-1,6-bisphosphate in the cytosol. Phosphofructokinase (EC 2.7.1.11), encoded by cur:cu0738.
- H2O + D-fructose-1,6-bisphosphate <=> Phosphate + D-fructose-6-phosphate in the cytosol. Fructose-1,6-Bisphosphatase, Putative / D-Fructose-1,6-Bisphosphate 1-Phosphohydrolase, Putative / Fbpase, Putative (EC 3.1.3.11), encoded by cur:cu0614.
- Methanamine + L-Glutamate <=> N-Methyl-L-glutamate + NH3 in the cytosol. Methylamine:L-glutamate N-methyltransferase (EC 2.1.1.21), encoded by gah:GAH_01669.
- 7,8-didemethyl-8-hydroxy-5-deazariboflavin + lactyl-(2)-diphospho-(5')-guanosine => 10-[(2S,3S,4R)-5-{[(1S)-1-carboxylatoethyl phosphonato]oxy}-2,3,4-trihydroxypentyl]-8-hydroxy- 2,4-dioxo-2H,3H,4H,10H-pyrimido[4,5-b]quinolin-3-ide + H+ + GMP in the cytosol. (2S)-Lactyl-2-Diphospho-5'-Guanosine:7,8-Didemethyl-8-Hydroxy-5-Deazariboflavin Lactylphosphotransferase (EC 2.7.8.28), encoded by pdx:Psed_1331.
- H4MPT + L-Serine <=> 5,10-Methylenetetrahydromethanopterin + H2O + Glycine in the cytosol. 5,10-methylenetetrahydromethanopterin:glycine hydroxymethyltransferase (EC 2.1.2.-, 2.1.2.1), encoded by cur:cu0604.
- CoM-S-S-CoB + Dihydromethanophenazine <=> HTP + Methanophenazine + CoM in the cytosol. Coenzyme B:coenzyme M:methanophenazine oxidoreductase (EC 1.8.98.1), encoded by scn:Solca_0344.